Degradation of aromatic compounds - Salmonella enterica subsp. enterica serovar Heidelberg B182
KEGG pathway shb01220
Organism: Salmonella enterica subsp. enterica serovar Heidelberg B182 (Prokaryotes > Bacteria > Enterobacteria > Salmonella)
The steps and any description are KEGG's general ones. This genome's genes are matched to them by orthology.
Class: Pathway map

Homoprotocatechuate degradation, homoprotocatechuate => 2-oxohept-3-enedioate (module M00533, complete in this genome):
Step 1: 3,4-Dihydroxyphenylacetate => 2-Hydroxy-5-carboxymethylmuconate semialdehyde. 3,4-Dihydroxyphenylacetate + Oxygen <=> 2-Hydroxy-5-carboxymethylmuconate semialdehyde (R03303, EC 1.13.11.15). Catalysed by 3,4-dihydroxyphenylacetate 2,3-dioxygenase: SU5_01734.
Step 2: 2-Hydroxy-5-carboxymethylmuconate semialdehyde => 5-Carboxymethyl-2-hydroxymuconate. 2-Hydroxy-5-carboxymethylmuconate semialdehyde + NAD+ + H2O <=> 5-Carboxymethyl-2-hydroxymuconate + NADH + H+ (R04418, EC 1.2.1.60). Catalysed by 5-carboxymethyl-2-hydroxymuconic-semialdehyde dehydrogenase: SU5_01733.
Step 3: 5-Carboxymethyl-2-hydroxymuconate <=> 5-Carboxy-2-oxohept-3-enedioate (R04379, EC 5.3.3.10). Catalysed by 5-carboxymethyl-2-hydroxymuconate isomerase: SU5_01735.
Step 4: 5-Carboxy-2-oxohept-3-enedioate => 2-Hydroxyhepta-2,4-dienedioate. 5-Carboxy-2-oxohept-3-enedioate <=> 2-Hydroxyhepta-2,4-dienedioate + CO2 (R04380, EC 4.1.1.68). Catalysed by 5-oxopent-3-ene-1,2,5-tricarboxylate decarboxylase / 2-hydroxyhepta-2,4-diene-1,7-dioate isomerase: SU5_01732.
Step 5: 2-Hydroxyhepta-2,4-dienedioate => 2-Oxohept-3-enedioate. 2-Oxohept-3-enedioate <=> 2-Hydroxyhepta-2,4-dienedioate (R04134, EC 5.3.3.-). Catalysed by 5-oxopent-3-ene-1,2,5-tricarboxylate decarboxylase / 2-hydroxyhepta-2,4-diene-1,7-dioate isomerase: SU5_01732.

Further reactions:
  Acetaldehyde => Acetyl-CoA. Acetaldehyde + CoA + NAD+ <=> Acetyl-CoA + NADH + H+ (R00228, EC 1.2.1.10). Catalysed by acetaldehyde dehydrogenase / alcohol dehydrogenase: SU5_02356.
  Phenol => 4-Hydroxybenzoate. 4-Hydroxybenzoate <=> Phenol + CO2 (R01238, EC 4.1.1.61). Catalysed by vanillate/4-hydroxybenzoate decarboxylase subunit C: SU5_03401; flavin prenyltransferase: SU5_02951, SU5_03400.
  4-Hydroxyphenylacetate => 3,4-Dihydroxyphenylacetate. 4-Hydroxyphenylacetate + Oxygen + NADH + H+ <=> 3,4-Dihydroxyphenylacetate + NAD+ + H2O (R02698, EC 1.14.14.9). Catalysed by 4-hydroxyphenylacetate 3-monooxygenase: SU5_01730; flavin reductase (NADH): SU5_01729.
  1-Hydroxymethylnaphthalene => 1-Naphthaldehyde. 1-Hydroxymethylnaphthalene + NAD+ <=> 1-Naphthaldehyde + NADH + H+ (R06917, EC 1.1.1.1). Catalysed by alcohol dehydrogenase: SU5_0142; S-(hydroxymethyl)glutathione dehydrogenase / alcohol dehydrogenase: SU5_02239; acetaldehyde dehydrogenase / alcohol dehydrogenase: SU5_02356; alcohol dehydrogenase, propanol-preferring: SU5_02180.
  (2-Naphthyl)methanol => 2-Naphthaldehyde. (2-Naphthyl)methanol + NAD+ <=> 2-Naphthaldehyde + NADH + H+ (R06927, EC 1.1.1.1). Catalysed by alcohol dehydrogenase: SU5_0142; S-(hydroxymethyl)glutathione dehydrogenase / alcohol dehydrogenase: SU5_02239; acetaldehyde dehydrogenase / alcohol dehydrogenase: SU5_02356; alcohol dehydrogenase, propanol-preferring: SU5_02180.

Modules complete in this genome:
  Homoprotocatechuate degradation, homoprotocatechuate => 2-oxohept-3-enedioate (M00533)
